GCA_000828055.2 (dienerlab/2026_strain_course): D-galactonate degradation
Organism: an organism or community that the file does not name
3 reactions and 5 genes.

- D-Galactonate -> H2O + 2-Dehydro-3-deoxy-D-galactonate in the cytosol. D-Galactonate hydro-lyase (EC 4.2.1.140, 4.2.1.6), encoded by CP010523_2_1928 or CP010523_2_4951.
- ATP + 2-Dehydro-3-deoxy-D-galactonate -> H+ + ADP + 2-Dehydro-3-deoxy-D-galactonate 6-phosphate in the cytosol. ATP:2-dehydro-3-deoxy-galactonokinase (EC 2.7.1.178, 2.7.1.58), encoded by CP010523_2_1926.
- 2-Dehydro-3-deoxy-D-galactonate 6-phosphate <-> Pyruvate + Glyceraldehyde3-phosphate in the cytosol. 2-dehydro-3-deoxy-D-galactonate-6-phosphate D-glyceraldehyde-3-phosphate-lyase (pyruvate-forming) (EC 4.1.2.55, 4.1.2.14), encoded by CP010523_2_1819 or CP010523_2_4599.

Genes: CP010523_2_1819, CP010523_2_4599, CP010523_2_1928, CP010523_2_4951, CP010523_2_1926